Methionine Metabolism in Escherichia coli (genome 562.14013)
Subsystem of BiGGr 562_14013, a genome-scale metabolic model of Escherichia coli (genome 562.14013). It holds 14 reactions and 10 genes.
The model file names no subsystems; reactions are grouped by the subsystem or pathway that their identifiers have in BiGG, VMH, KEGG or MetaCyc, so a group may be only a fragment of its pathway.

1. homoserine O-succinyltransferase (HSST), EC 2.3.1.46
   L-homoserine + succinyl-CoA(5-) -> coenzyme A(4-) + O-succinyl-L-homoserinate(1-)  (cytosol)
   Genes: OPABBGCH_04247

2. L-amino acid N-acyltransferase (METNA)
   acetyl-CoA(4-) + L-methionine <-> N-acetyl-L-methionine(1-) + coenzyme A(4-) + hydron  (cytosol)
   Genes: OPABBGCH_02215

3. O-succinylhomoserine lyase (L-cysteine) (SHSL1), EC 2.5.1.48
   L-cysteine zwitterion + O-succinyl-L-homoserinate(1-) -> L-cystathionine + hydron + succinate(2-)  (cytosol)
   Genes: OPABBGCH_04322

4. cystathionine b-lyase (CYSTL), EC 4.4.1.8
   L-cystathionine + water -> L-homocysteine zwitterion + ammonium + pyruvate  (cytosol)
   Genes: OPABBGCH_00539 or OPABBGCH_01998

5. homocysteine S-methyltransferase (HCYSMT), EC 2.1.1, 2.1.1.10
   (S)-S-adenosyl-L-methionine + L-homocysteine zwitterion -> S-adenosyl-L-homocysteine zwitterion + hydron + L-methionine  (cytosol)
   Genes: GAP

6. S-adenosylhomocysteine nucleosidase (AHCYSNS), EC 3.2.2.9
   S-adenosyl-L-homocysteine zwitterion + water -> adenine + S-(5-deoxy-D-ribos-5-yl)-L-homocysteine  (cytosol)
   Genes: OPABBGCH_03640

7. S-ribosylhomocysteine cleavage enzyme (RHCCE), EC 4.4.1.21
   S-(5-deoxy-D-ribos-5-yl)-L-homocysteine -> (S)-4,5-dihydroxypentane-2,3-dione + L-homocysteine zwitterion  (cytosol)
   Genes: OPABBGCH_00907

8. autoinducer-2 kinase (AI2K)
   ATP(4-) + (S)-4,5-dihydroxypentane-2,3-dione -> ADP(3-) + (2S)-2-hydroxy-3,4-diketopentyl phosphate(2-) + hydron  (cytosol)
   Genes: OPABBGCH_02131

9. 4,5-dihydroxy-2,3-pentanedione cyclization (spontaneous) (DHPTDCs2)
   (S)-4,5-dihydroxypentane-2,3-dione -> (2R,4S)-2-methyl-2,4-dihydroxydihydrofuran-3-one  (cytosol)
   Genes: none (spontaneous)

10. (2R,4S)-2-methyl-2,3,3,4-tetrahydroxytetrahydrofuran synthesis (spontaneous) (MTHTHFSs)
   water + (2R,4S)-2-methyl-2,4-dihydroxydihydrofuran-3-one -> (2R,4S)-2-methyltetrahydrofuran-2,3,3,4-tetrol  (cytosol)
   Genes: none (spontaneous)

11. Homocysteine Methyltransferase (HCYSMT2), EC 2.1.1.10
   L-homocysteine zwitterion + S-methyl-L-methionine -> hydron + 2 L-methionine  (cytosol)
   Genes: GAP

12. methionine adenosyltransferase (METAT), EC 2.5.1.6
   ATP(4-) + water + L-methionine -> (S)-S-adenosyl-L-methionine + hydrogenphosphate + diphosphate(3-)  (cytosol)
   Genes: OPABBGCH_00622

13. methionine oxidation (spontaneous) (METOX1s)
   hydrogen peroxide + L-methionine -> water + L-methionine (S)-S-oxide  (cytosol)
   Genes: none (spontaneous)

14. methionine oxidation 2 (spontaneous) (METOX2s)
   hydrogen peroxide + L-methionine -> water + L-methionine (R)-S-oxide  (cytosol)
   Genes: none (spontaneous)

Genes: OPABBGCH_04247, OPABBGCH_00907, OPABBGCH_00622, OPABBGCH_03640, OPABBGCH_00539, OPABBGCH_01998, OPABBGCH_04322, OPABBGCH_02131, OPABBGCH_02215, GAP